Reactions with no subsystem in Sebaldella termitidis (strain ATCC 33386 / NCTC 11300) (part 3 of 4)
Subsystem of Path2Models BMID000000141070, a genome-scale metabolic model of Sebaldella termitidis (strain ATCC 33386 / NCTC 11300). It holds 541 reactions and 444 genes.

reaction | equation | compartment | EC | gene rule | PMID
MNXR20008_i | H2O + a trans hexadecenoyl-[acp] ⇌ an (R)-3-hydroxypalmitoyl-[acp] | intracellular | 4.2.1.59 | - | -
MNXR62516_i | H(+) + H(+) + apo-4'-lycopenoate + NADPH ⇌ apo-4'-lycopenal + H2O + NADP(+) | intracellular | 1.2.1.- | MetaCyc_GHLD_1046_MONOMER or MetaCyc_GHLD_1107_MONOMER | -
MNXR23868_i | H(+) + NADPH + a 3-oxo-octanoyl-[acp] ⇌ a (R)-3-hydroxyoctanoyl-[acp] + NADP(+) | intracellular | 1.1.1.100 | - | -
MNXR20007_i | H2O + a trans oct-2-enoyl-[acp] ⇌ a (R)-3-hydroxyoctanoyl-[acp] | intracellular | 4.2.1.59 | - | -
MNXR23861_i | H(+) + NADPH + an acetoacetyl-[acp] ⇌ NADP(+) + a (R)-3-hydroxybutanoyl-[acp] | intracellular | 1.1.1.100 | - | -
MNXR20006_i | H2O + a crotonyl-[acp] ⇌ a (R)-3-hydroxybutanoyl-[acp] | intracellular | 4.2.1.59 | - | -
MNXR32099_i | H(+) + NADPH + precorrin-6A ⇌ NADP(+) + precorrin-6B | intracellular | 1.3.1.54 | MetaCyc_GHLD_1037_MONOMER | -
MNXR23894_i | H(+) + a cis-vaccen-2-enoyl-[acp] + NADPH ⇌ a cis-vaccenoyl-[acp] + NADP(+) | intracellular | - | - | -
MNXR37890_i | H(+) + cis-vaccenate + holo-[acyl-carrier protein] ⇌ a cis-vaccenoyl-[acp] + H2O | intracellular | 3.1.2.14 | - | -
MNXR23892_i | H(+) + a 3-oxo-cis-vaccenoyl-[acp] + NADPH ⇌ a (R)-3-hydroxy-cis-vaccenoyl-[acp] + NADP(+) | intracellular | 1.1.1.100 | - | -
MNXR23893_i | a (R)-3-hydroxy-cis-vaccenoyl-[acp] ⇌ a cis-vaccen-2-enoyl-[acp] + H2O | intracellular | 4.2.1.59 | - | -
RXN-13824 | precorrin-6B + S-adenosyl-L-methionine ⇌ precorrin-7: C44H52N4O14 + S-adenosyl-L-homocysteine + CO(2) + 3 H(+) | intracellular | - | MetaCyc_GHLD_1019_MONOMER or MetaCyc_GHLD_1020_MONOMER | -
MNXR9218_i | 2 H(+) + S-adenosyl-L-homocysteine + cobalt-precorrin-6A ⇌ S-adenosyl-L-methionine + cobalt-precorrin-5B | intracellular | 2.1.1.195 | MetaCyc_GHLD_1018_MONOMER | -
MNXR9226_i | H2O + cobalt-precorrin-5A ⇌ H(+) + cobalt-precorrin-5B + acetaldehyde | intracellular | 3.7.1.12 | MetaCyc_GHLD_1023_MONOMER | -
MNXR37815_i | H(+) + S-adenosyl-L-homocysteine + cobalt-precorrin-3 ⇌ S-adenosyl-L-methionine + cobalt-precorrin-2 | intracellular | 2.1.1.151 | MetaCyc_GHLD_1021_MONOMER | -
MNXR63613_i | 4 H(+) + cobalt-precorrin-2 ⇌ precorrin-2(7-) + Co(2+) | intracellular | 4.99.1.3 | - | -
MNXR4115_i | H(+) + precorrin-3A(7-) + S-adenosyl-L-homocysteine ⇌ S-adenosyl-L-methionine + precorrin-2(7-) | intracellular | 2.1.1.130 | MetaCyc_GHLD_1021_MONOMER | -
MNXR59168_i: S-adenosyl-L-methionine:tRNA 5-methylaminomethyl-2-thiouridine methyltransferase | H(+) + S-adenosyl-L-homocysteine + tRNA containing 5-methylaminomethyl-2-thiouridylate ⇌ S-adenosyl-L-methionine + a tRNA containing 5-aminomethyl-2-thiouridine | intracellular | 2.1.1.61 | MetaCyc_GHLD_744_MONOMER or MetaCyc_GHLD_1591_MONOMER | -
MNXR49698_i | S-adenosyl-L-homocysteine + a methylated methyl acceptor ⇌ S-adenosyl-L-methionine + a demethylated methyl acceptor | intracellular | 2.1.1.- | - | -
MNXR36765_i | 2 H(+) + precorrin-4(8-) + S-adenosyl-L-homocysteine ⇌ S-adenosyl-L-methionine + precorrin-3B | intracellular | 2.1.1.131 | MetaCyc_GHLD_1024_MONOMER | -
MNXR24845_i | S-adenosyl-L-homocysteine + N7-methylguanine46 in tRNA ⇌ guanine46 in tRNA + S-adenosyl-L-methionine | intracellular | 2.1.1.33 | MetaCyc_GHLD_2688_MONOMER | -
RXN-13826 | precorrin-7: C44H52N4O14 + S-adenosyl-L-methionine ⇌ precorrin-8X(7-) + S-adenosyl-L-homocysteine + 2 H(+) | intracellular | - | MetaCyc_GHLD_1019_MONOMER or MetaCyc_GHLD_1020_MONOMER | -
MNXR64034_i | a cis-delta11-C30:1-[acp] + a malonyl-[acp] ⇌ a cis-delta13-3-oxo-C32:1-[acp] + CO(2) + holo-[acyl-carrier protein] | intracellular | 2.3.1.41 | MetaCyc_GHLD_2477_MONOMER or MetaCyc_GHLD_3138_MONOMER | -
MNXR64047_i | a cis-delta13-C32:1-[acp] + a malonyl-[acp] ⇌ a cis-delta15-3-oxo-C34:1-[acp] + CO(2) + holo-[acyl-carrier protein] | intracellular | 2.3.1.41 | MetaCyc_GHLD_2477_MONOMER or MetaCyc_GHLD_3138_MONOMER | -
MNXR64038_i | a cis-docos-3-enoyl-[acp] + a malonyl-[acp] ⇌ a cis-delta5-3-oxo-C24:1-[acp] + CO(2) + holo-[acyl-carrier protein] | intracellular | 2.3.1.41 | MetaCyc_GHLD_2477_MONOMER or MetaCyc_GHLD_3138_MONOMER | -
MNXR47463_i | CO(2) + an acetoacetyl-[acp] + holo-[acyl-carrier protein] ⇌ acetyl-[acyl-carrier protein] + a malonyl-[acp] | intracellular | 2.3.1.41 | MetaCyc_GHLD_305_MONOMER or MetaCyc_GHLD_2472_MONOMER | -
MNXR62388_i | a 3-oxo-glutaryl-[acp] methyl ester + CoA + CO(2) ⇌ a malonyl-[acp] + malonyl-CoA methyl ester | intracellular | 2.3.1.180 | - | -
MNXR36778_i | a 3-oxo-cis-vaccenoyl-[acp] + CO(2) + holo-[acyl-carrier protein] ⇌ a palmitoleoyl-[acp] + a malonyl-[acp] | intracellular | 2.3.1.179 | - | -
MNXR63775_i | H2O + a stearoyl-[acp] ⇌ H(+) + stearate + holo-[acyl-carrier protein] | intracellular | 3.1.2.14 | - | -
MNXR38007_i | 1-palmitoyl-sn-glycerol 3-phosphate + a palmitoyl-[acp] ⇌ dipalmitoyl phosphatidate + holo-[acyl-carrier protein] | intracellular | 2.3.1.51 | MetaCyc_GHLD_2997_MONOMER | -
MNXR37201_i | holo-[acyl-carrier protein] + Kdo2-lipid A(6-) ⇌ (KDO)2-(lauroyl)-lipid IVA + a myristoyl-[acp] | intracellular | 2.3.1.- | MetaCyc_GHLD_2369_MONOMER or MetaCyc_GHLD_2920_MONOMER | -
MNXR63793_i | H(+) + a hexanoyl-[acp] + malonyl-CoA ⇌ CoA + CO(2) + a 3-oxo-octanoyl-[acp] | intracellular | 2.3.1.41 | MetaCyc_GHLD_2477_MONOMER or MetaCyc_GHLD_3138_MONOMER | -
MNXR20389_i | glycine + a [glycine-cleavage complex H protein] N6-lipoyl-L-lysine ⇌ a [glycine-cleavage complex H protein] N6-aminomethyldihydrolipoyl-L-lysine + CO(2) | intracellular | 1.4.4.2 | - | -
MNXR62640_i | 2 H(+) + 2-Methyl-4-amino-5-hydroxymethylpyrimidine diphosphate + 2-(2-carboxy-4-methylthiazol-5-yl)ethyl phosphate ⇌ diphosphate(3-) + CO(2) + thiamine(1+) monophosphate(2-) | intracellular | 2.5.1.3 | MetaCyc_GHLD_1165_MONOMER | -
MNXR63935_i | Dimethylallyl diphosphate + polynucleotide ⇌ diphosphate(3-) + a tRNA containing N6-dimethylallyladenosine | intracellular | 2.5.1.75 | MetaCyc_GHLD_2409_MONOMER | -
MNXR63945_i | H(+) + diphosphate(3-) + GTP ⇌ H(+) + guanosine 3'-diphosphate 5'-triphosphate + H2O | intracellular | 3.1.7.2 | MetaCyc_GHLD_1196_MONOMER | -
MNXR20784_i | H(+) + canavaninosuccinate + diphosphate(3-) + AMP ⇌ O-ureidohomoserine + ATP + L-aspartate(1-) | intracellular | 6.3.4.5 | MetaCyc_GHLD_2280_MONOMER | -
MNXR23556_i | carbamoyl phosphate(2-) + L-canaline ⇌ O-ureidohomoserine + phosphate | intracellular | 2.1.3.- | MetaCyc_GHLD_1918_MONOMER | -
MNXR63860_i | H(+) + MoO2-molybdopterin cofactor + GTP ⇌ diphosphate(3-) + Mo(VI)-molybdopterin guanine dinucleotide | intracellular | 2.7.7.77 | MetaCyc_GHLD_4165_MONOMER | -
MNXR62071_i | ATP + messenger RNA ⇌ diphosphate(3-) + messenger RNA | intracellular | 2.7.7.19 | MetaCyc_GHLD_2212_MONOMER | -
MNXR20176_i | a biotinylated [BCCP monomer] + diphosphate(3-) + AMP ⇌ a [biotin-carboxyl-carrier protein monomer] + ATP + biotin | intracellular | 6.3.4.15 | MetaCyc_GHLD_153_MONOMER | -
MNXR4373_i: diphosphate phosphohydrolase | H(+) + 2 phosphate ⇌ diphosphate(3-) + H2O | intracellular | 3.6.1.1 | MetaCyc_GHLD_1956_MONOMER | -
MNXR24114_i | H(+) + an apo glycine-cleavage complex H protein + lipoate + ATP ⇌ diphosphate(3-) + AMP + a [glycine-cleavage complex H protein] N6-lipoyl-L-lysine | intracellular | 2.7.7.63 | MetaCyc_GHLD_3813_MONOMER | -
MNXR62758_i | AMP + a [glycine-cleavage complex H protein] N6-lipoyl-L-lysine ⇌ an apo glycine-cleavage complex H protein + lipoyl-AMP(1-) | intracellular | 2.7.7.63 | MetaCyc_GHLD_3813_MONOMER | -
MNXR63595_i | AMP + a [lipoyl-carrier protein] N6-lipoyl-L-lysine ⇌ lipoyl-AMP(1-) + lipoylprotein | intracellular | 2.7.7.63 | MetaCyc_GHLD_3813_MONOMER | -
MNXR62751_i | H2O + a [lipoyl-carrier protein] N6-lipoyl-L-lysine ⇌ lipoate + lipoylprotein | intracellular | 3.5.1.- | - | -
MNXR62752_i | a [lipoyl-carrier protein] N6-lipoyl-L-lysine + glycine cleavage system lipoyl carrier ⇌ a [glycine-cleavage complex H protein] N6-lipoyl-L-lysine + lipoylprotein | intracellular | 2.3.1.200 | - | -
MNXR63932_i | H(+) + a 1,2-diacylglycerol-3-phosphate + CTP(3-) ⇌ diphosphate(3-) + a CDP-2,3,4-saturated-diacylglycerol | intracellular | 2.7.7.41 | MetaCyc_GHLD_51_MONOMER or MetaCyc_GHLD_1961_MONOMER | -
MNXR4690_i: ATP:streptomycin 3''-adenylyltransferase | diphosphate(3-) + 3''-adenylylstreptomycin(2+) ⇌ streptomycin(3+) + ATP | intracellular | 2.7.7.47 | MetaCyc_GHLD_3206_MONOMER | -
MNXR59141_i: Deoxynucleoside triphosphate:DNA deoxynucleotidyltransferase | 2'-deoxyribonucleoside triphosphate + DNA ⇌ diphosphate(3-) + DNA | intracellular | 2.7.7.31, 2.7.7.49, 2.7.7.7 | MetaCyc_GHLD_1757_MONOMER or MetaCyc_GHLD_1940_MONOMER or MetaCyc_GHLD_2012_MONOMER or MetaCyc_GHLD_2015_MONOMER or MetaCyc_GHLD_2029_MONOMER or MetaCyc_GHLD_2100_MONOMER or MetaCyc_GHLD_2987_MONOMER | -
MNXR61738_i | DNA + an alkylated nucleobase ⇌ an alkylated DNA + H2O | intracellular | 3.2.2.21 | MetaCyc_GHLD_3674_MONOMER | -
MNXR61647_i | H2O + DNA ⇌ a 5'-phospho terminated DNA + a 3'-hydroxy terminated DNA | intracellular | 3.1.21.7 | MetaCyc_GHLD_3368_MONOMER | -
MNXR61655_i | H2O + a RNA-DNA hybrid ⇌ DNA + a nucleoside monophosphate | intracellular | 3.1.26.4 | MetaCyc_GHLD_3080_MONOMER | -
MNXR37944_i | a tRNA precursor with a 5' extension and a long 3' trailer ⇌ a tRNA precursor with a 5' extension + a nucleoside monophosphate | intracellular | 3.1.13.1 | MetaCyc_GHLD_780_MONOMER | -
MNXR37999_i | ribonucleoside diphosphate + a tRNA precursor with a 5' extension ⇌ a tRNA precursor with a 5' extension and a short 3' extension + phosphate | intracellular | 2.7.7.56 | MetaCyc_GHLD_2336_MONOMER | -
MNXR37998_i | a tRNA precursor with a 5' extension and a long 3' trailer ⇌ a tRNA precursor with a 5' extension and a short 3' extension + a nucleoside monophosphate | intracellular | 3.1.13.1 | MetaCyc_GHLD_780_MONOMER | -
MNXR19665_i | a tRNA precursor with a 5' extension and a short 3' extension ⇌ a single-stranded RNA + a tRNA precursor with a short 3' extension | intracellular | 3.1.26.5 | MetaCyc_GHLD_4193_MONOMER | -
MNXR19663_i | RNase III mRNA processing substrate ⇌ RNase III processing product mRNA + 2 a single-stranded RNA | intracellular | 3.1.26.3 | MetaCyc_GHLD_2471_MONOMER | -
MNXR24308_i | a tRNA precursor with a 5' extension ⇌ a single-stranded RNA + an uncharged tRNA | intracellular | 3.1.26.5 | MetaCyc_GHLD_4193_MONOMER | -
MNXR38000_i | ribonucleoside diphosphate + an uncharged tRNA ⇌ a tRNA precursor with a short 3' extension + phosphate | intracellular | 2.7.7.56 | MetaCyc_GHLD_2336_MONOMER | -
MNXR38002_i | a tRNA precursor with a short 3' extension ⇌ an uncharged tRNA + a nucleoside monophosphate | intracellular | 3.1.13.5 | - | -
MNXR38004_i | a nucleoside monophosphate ⇌ mutated tRNA | intracellular | 3.1.13.1 | MetaCyc_GHLD_780_MONOMER | -
MNXR36848_i | a nucleoside monophosphate ⇌ RNase II degradation substrate mRNA | intracellular | 3.1.13.1 | MetaCyc_GHLD_780_MONOMER | -
MNXR35830_i: 3',5'-Cyclic-nucleotide 5'-nucleotidohydrolase | H(+) + a nucleoside monophosphate ⇌ a nucleoside 3',5'-cyclic phosphate + H2O | intracellular | 3.1.4.17 | MetaCyc_GHLD_387_MONOMER | -
MNXR38001_i | a tRNA precursor with a 5' extension and a short 3' extension ⇌ a tRNA precursor with a 5' extension + a nucleoside monophosphate | intracellular | 3.1.13.5 | - | -
MNXR36946_i | H2O + ribonucleoside triphosphate ⇌ H(+) + diphosphate(3-) + a nucleoside monophosphate | intracellular | 3.6.1.19 | MetaCyc_GHLD_1523_MONOMER or MetaCyc_GHLD_2996_MONOMER | -
MNXR61637_i | H2O + single-stranded DNA ⇌ a single-stranded oligodeoxyribonucleotide + a nucleoside monophosphate | intracellular | 3.1.11.6 | MetaCyc_GHLD_2451_MONOMER or MetaCyc_GHLD_1238_MONOMER | -
MNXR36394_i: 5'-ribonucleotide phosphohydrolase | H2O + a nucleoside monophosphate ⇌ ribonucleoside + phosphate | intracellular | 3.1.3.31, 3.1.3.5 | MetaCyc_GHLD_355_MONOMER or MetaCyc_GHLD_3411_MONOMER or MetaCyc_GHLD_2704_MONOMER | -
MNXR14612_i | diphosphate(3-) + RNA ⇌ RNA + ribonucleoside triphosphate | intracellular | 2.7.7.48, 2.7.7.6 | MetaCyc_GHLD_2968_MONOMER or MetaCyc_GHLD_4017_MONOMER or MetaCyc_GHLD_2969_MONOMER | -
MNXR17217_i | RNA + ribonucleoside diphosphate ⇌ RNA + phosphate | intracellular | 2.7.7.56, 2.7.7.8 | MetaCyc_GHLD_2336_MONOMER or MetaCyc_GHLD_1989_MONOMER | -
MNXR7456_i: 2'-Deoxyribonucleoside triphosphate:oxydized-thioredoxin 2'-oxidoreductase | thioredoxin + ribonucleoside triphosphate ⇌ thioredoxin disulfide + H2O + 2'-deoxyribonucleoside triphosphate | intracellular | 1.17.4.2 | MetaCyc_GHLD_3622_MONOMER | -
MNXR63926_i | thioredoxin + alkyl hydroperoxide ⇌ thioredoxin disulfide + H2O + a primary alcohol | intracellular | 1.11.1.15 | MetaCyc_GHLD_1111_MONOMER | -
MNXR56440_i: phosphate-monoester phosphohydrolase | a primary alcohol + phosphate ⇌ phosphate monoester (0) + H2O | intracellular | 3.1.3.1, 3.1.3.2 | MetaCyc_GHLD_3874_MONOMER or MetaCyc_GHLD_187_MONOMER or MetaCyc_GHLD_1377_MONOMER or MetaCyc_GHLD_3208_MONOMER | -
MNXR56526_i: 6-Phospho-beta-D-galactoside 6-phosphogalactohydrolase | 6-phospho-beta-D-galactoside + H2O ⇌ D-galactose 6-phosphate + a primary alcohol | intracellular | 3.2.1.85 | MetaCyc_GHLD_3490_MONOMER | -
MNXR61450_i | [protein]-disulfide + H2O + a primary alcohol ⇌ alkyl hydroperoxide + 2 peptidyl-cysteine | intracellular | 1.11.1.15 | MetaCyc_GHLD_1111_MONOMER | -
MNXR61487_i | a DNA containing 6-O-methylguanine + peptidyl-cysteine ⇌ DNA (without 6-O-methylguanine) + a protein-S-methyl-L-cysteine | intracellular | 2.1.1.63 | MetaCyc_GHLD_3081_MONOMER | -
MNXR61891_i | acceptor beta-D-glucuronoside + H2O ⇌ a primary alcohol + D-glucuronate | intracellular | 3.2.1.31 | MetaCyc_GHLD_722_MONOMER | -
MNXR59196_i: Glycerophosphodiester glycerophosphohydrolase | H2O + glycerol 1-phosphodiester ⇌ H(+) + sn-glycerol 3-phosphate(2-) + a primary alcohol | intracellular | 3.1.4.46 | MetaCyc_GHLD_1561_MONOMER or MetaCyc_GHLD_2667_MONOMER | -
MNXR63856_i | sn-glycerol 1-phosphate(2-) + a diacylglycerol prolipoprotein ⇌ a prolipoprotein + sn-glycerol 3-phosphate(2-) | intracellular | - | MetaCyc_GHLD_394_MONOMER | -
MNXR61965_i | keto-D-fructuronate ⇌ D-glucuronate | intracellular | 5.3.1.12 | MetaCyc_GHLD_700_MONOMER | -
MNXR7457_i: 2'-Deoxyribonucleoside diphosphate:oxidized-thioredoxin 2'-oxidoreductase | thioredoxin + ribonucleoside diphosphate ⇌ thioredoxin disulfide + H2O + 2'-deoxyribonucleoside diphosphate | intracellular | 1.17.4.1 | MetaCyc_GHLD_2776_MONOMER or MetaCyc_GHLD_2777_MONOMER | -
MNXR8314_i: ATP:nucleoside-diphosphate phosphotransferase | H(+) + ATP + ribonucleoside diphosphate ⇌ ribonucleoside triphosphate + ADP | intracellular | 2.7.4.6 | MetaCyc_GHLD_1191_MONOMER | -
MNXR37284_i | ATP + ribonucleotide ⇌ diphosphate(3-) + AMP + ribonucleotide | intracellular | 6.5.1.3 | MetaCyc_GHLD_2917_MONOMER | -
MNXR63196_i | 2 H(+) + diphosphate(3-) + AMP + a [tRNAIle2]-2-lysidine34 ⇌ a [tRNAIle2]-cytidine34 + ATP + L-lysinium(1+) | intracellular | 6.3.4.19 | MetaCyc_GHLD_2636_MONOMER | -
MNXR24313_i | a polycistronic tRNA precursor ⇌ a tRNA precursor with a 5' extension and a short 3' extension + a polycistronic tRNA precursor | intracellular | 3.1.26.12 | - | -
MNXR24306_i | a polycistronic tRNA precursor ⇌ a polycistronic tRNA precursor + a tRNA precursor with a 5' extension and a long 3' trailer | intracellular | 3.1.26.12 | - | -
MNXR23952_i | H(+) + NADH(2-) + a trans dodec-2-enoyl-[acp] ⇌ a dodecanoyl-[acp] + NAD(+) | intracellular | 1.3.1.9 | - | -
MNXR23951_i | H(+) + NADH(2-) + a trans-Δ2-decenoyl-[acp] ⇌ a decanoyl-[acp] + NAD(+) | intracellular | 1.3.1.9 | - | -
MNXR23949_i | H(+) + NADH(2-) + a trans hex-2-enoyl-[acp] ⇌ a hexanoyl-[acp] + NAD(+) | intracellular | 1.3.1.9 | - | -
MNXR23948_i | H(+) + NADH(2-) + a crotonyl-[acp] ⇌ a butyryl-[acp] + NAD(+) | intracellular | 1.3.1.9 | - | -
MNXR23934_i | H(+) + NADH(2-) + a trans-octadec-2-enoyl-[acp] ⇌ a stearoyl-[acp] + NAD(+) | intracellular | 1.3.1.9 | - | -
MNXR26379_i | 2 H(+) + NADH(2-) + urate ⇌ 9H-xanthine + H2O + NAD(+) | intracellular | 1.17.1.4 | MetaCyc_GHLD_2693_MONOMER | -
MNXR20704_i | H2O + octanal + NAD(+) ⇌ 2 H(+) + NADH(2-) + octanoate | intracellular | 1.2.1.3 | MetaCyc_GHLD_1046_MONOMER or MetaCyc_GHLD_1107_MONOMER | -
MNXR4977_i | H(+) + NADH(2-) + D-tagaturonate ⇌ D-altronate + NAD(+) | intracellular | 1.1.1.58 | MetaCyc_GHLD_708_MONOMER | -
MNXR37188_i | H(+) + NADH(2-) + keto-D-fructuronate ⇌ D-mannonate + NAD(+) | intracellular | 1.1.1.57 | MetaCyc_GHLD_708_MONOMER | -
MNXR62623_i | H(+) + NADH(2-) + trans-hex-2-enoyl-CoA ⇌ NAD(+) + hexanoyl-CoA | intracellular | 1.3.1.44 | - | -
MNXR61444_i | H(+) + NADH(2-) + 3-oxo-fatty acyl-CoA(4-) ⇌ a (3S)-3-hydroxyacyl-CoA + NAD(+) | intracellular | 1.1.1.211, 1.1.1.35 | MetaCyc_GHLD_3668_MONOMER | -
MNXR20333_i | H2O + a trans-2-enoyl-CoA ⇌ a (3S)-3-hydroxyacyl-CoA | intracellular | 4.2.1.17, 4.2.1.74 | - | -
MNXR20609_i | a (3R)-3-hydroxyacyl-CoA ⇌ a (3S)-3-hydroxyacyl-CoA | intracellular | 5.1.2.3 | - | -
MNXR64196_i | H2O + (S)-2,3,4,5-tetrahydrodipicolinate(2-) + succinyl-CoA ⇌ CoA + L-2-succinylamino-6-oxoheptanedioate(3-) | intracellular | 2.3.1.117 | MetaCyc_GHLD_3002_MONOMER | -
MNXR22215_i | 2 Fe(2+) + 2 dioxygen ⇌ 2 Fe(3+) + 2 superoxide | intracellular | - | - | -
MNXR62621_i | H(+) + Fe(2+) + hydrogen peroxide ⇌ Fe(3+) + H2O + hydroxyl | intracellular | - | - | -
MNXR62372_i | H(+) + 8-oxo-dGTP ⇌ dGTP(3-) + hydroxyl | intracellular | - | - | -
MNXR62371_i | H(+) + 8-oxo-GTP ⇌ GTP + hydroxyl | intracellular | - | - | -
MNXR24366_i | H2O + dGTP(3-) + an oxidized flavodoxin ⇌ a reduced flavodoxin + GTP | intracellular | - | - | -
MNXR24363_i | H2O + dCTP(3-) + an oxidized flavodoxin ⇌ a reduced flavodoxin + CTP(3-) | intracellular | - | - | -
MNXR24364_i | H2O + an oxidized flavodoxin + dUTP(3-) ⇌ UTP (3-) + a reduced flavodoxin | intracellular | - | - | -
MNXR24365_i | H2O + dATP + an oxidized flavodoxin ⇌ ATP + a reduced flavodoxin | intracellular | - | - | -
MNXR14429_i | H(+) + 2 H(+) + UMP(2-) + 2 phosphate ⇌ UTP (3-) + 2 H2O | intracellular | 3.1.3.2, 3.6.1.29, 3.6.1.5 | - | -
MNXR9881_i | 2 H2O + CTP(3-) ⇌ H(+) + 2 H(+) + CMP + 2 phosphate | intracellular | 3.6.1.5 | - | -
MNXR4893_i: superoxide:superoxide oxidoreductase | 2 H(+) + 2 superoxide ⇌ hydrogen peroxide + dioxygen | intracellular | 1.15.1.1 | MetaCyc_GHLD_3390_MONOMER | -
MNXR22261_i | H(+) + 2-iminoacetate + hydrogen peroxide ⇌ glycine + dioxygen | intracellular | 1.4.3.19 | - | -
MNXR20332_i | a cis-3-enoyl-CoA ⇌ a trans-2-enoyl-CoA | intracellular | 5.3.3.8 | - | -
MNXR37935_i | a 5,10-methylene-tetrahydrofolate + ATP + L-glutamate ⇌ a 5,10-methylene-tetrahydrofolate + ADP + phosphate | intracellular | 6.3.2.17 | MetaCyc_GHLD_1893_MONOMER or MetaCyc_GHLD_2634_MONOMER | -
MNXR37110_i | ATP + an N10-formyl-tetrahydrofolate + L-glutamate ⇌ ADP + an N10-formyl-tetrahydrofolate + phosphate | intracellular | 6.3.2.17 | MetaCyc_GHLD_1893_MONOMER or MetaCyc_GHLD_2634_MONOMER | -
MNXR15376_i: O3-Acetyl-L-serine acetate-lyase (adding hydrogen sulfide) | 2 H(+) + acetate + L-selenocysteine zwitterion ⇌ H(+) + O-acetyl-L-serine zwitterion + hydrogen selenide | intracellular | 2.5.1.47 | MetaCyc_GHLD_176_MONOMER or MetaCyc_GHLD_3089_MONOMER or MetaCyc_GHLD_3309_MONOMER | -
MNXR24160_i | L-cysteine zwitterion + an L-cysteine desulfurase ⇌ L-alanine zwitterion + an [L-cysteine desulfurase]-S-sulfanyl-L-cysteine | intracellular | 2.8.1.7 | MetaCyc_GHLD_720_MONOMER | -
MNXR49618_i | an L-cysteine desulfurase + S-sulfanyl-[acceptor] ⇌ an [L-cysteine desulfurase]-S-sulfanyl-L-cysteine + a sulfur acceptor | intracellular | - | MetaCyc_GHLD_720_MONOMER | -
MNXR22265_i | AMP + an L-cysteine desulfurase + a thiocarboxy-adenylated-[ThiS-Protein] ⇌ an [L-cysteine desulfurase]-S-sulfanyl-L-cysteine + a carboxy-adenylated-[ThiS sulfur-carrier protein] | intracellular | - | - | -
MNXR24016_i | a ThiI sulfur-carrier protein + AMP + a thiocarboxy-adenylated-[ThiS-Protein] ⇌ a [ThiI sulfur-carrier protein]-S-sulfanylcysteine + a carboxy-adenylated-[ThiS sulfur-carrier protein] | intracellular | - | - | -
MNXR49832_i | L-cysteine zwitterion + a [ThiI sulfur-carrier protein]-L-cysteine ⇌ a [ThiI sulfur-carrier protein]-S-sulfanylcysteine + L-alanine zwitterion | intracellular | 2.8.1.7 | MetaCyc_GHLD_720_MONOMER | -
MNXR62633_i | H(+) + L-cysteine zwitterion + a sulfur acceptor ⇌ L-alanine zwitterion + S-sulfanyl-[acceptor] | intracellular | 2.8.1.7 | MetaCyc_GHLD_720_MONOMER | -
MNXR61742_i | protein polypeptide chain ⇌ a peptide | intracellular | 3.4.11.15, 3.4.11.20, 3.4.11.21, 3.4.11.3, 3.4.11.6, 3.4.18.1, 3.4.21.-, 3.4.21.1, 3.4.21.10, 3.4.21.100, 3.4.21.102, 3.4.21.103, 3.4.21.106, 3.4.21.107, 3.4.21.108, 3.4.21.109, 3.4.21.112, 3.4.21.117, 3.4.21.118, 3.4.21.12, 3.4.21.19, 3.4.21.2, 3.4.21.20, 3.4.21.25, 3.4.21.26, 3.4.21.3, 3.4.21.34, 3.4.21.35, 3.4.21.36, 3.4.21.37, 3.4.21.39, 3.4.21.4, 3.4.21.48, 3.4.21.49, 3.4.21.50, 3.4.21.53, 3.4.21.57, 3.4.21.59, 3.4.21.61, 3.4.21.62, 3.4.21.63, 3.4.21.64, 3.4.21.65, 3.4.21.66, 3.4.21.67, 3.4.21.70, 3.4.21.71, 3.4.21.76, 3.4.21.78, 3.4.21.79, 3.4.21.80, 3.4.21.81, 3.4.21.82, 3.4.21.90, 3.4.21.91, 3.4.21.92, 3.4.21.93, 3.4.21.94, 3.4.21.96, 3.4.21.97, 3.4.21.99, 3.4.22.1, 3.4.22.10, 3.4.22.15, 3.4.22.16, 3.4.22.2, 3.4.22.25, 3.4.22.27, 3.4.22.3, 3.4.22.30, 3.4.22.31, 3.4.22.32, 3.4.22.33, 3.4.22.34, 3.4.22.35, 3.4.22.37, 3.4.22.38, 3.4.22.39, 3.4.22.41, 3.4.22.42, 3.4.22.43, 3.4.22.44, 3.4.22.46, 3.4.22.47, 3.4.22.48, 3.4.22.50, 3.4.22.51, 3.4.22.52, 3.4.22.6, 3.4.22.67, 3.4.22.7, 3.4.22.8, 3.4.23.1, 3.4.23.12, 3.4.23.16, 3.4.23.18, 3.4.23.19, 3.4.23.2, 3.4.23.20, 3.4.23.21, 3.4.23.22, 3.4.23.23, 3.4.23.24, 3.4.23.25, 3.4.23.26, 3.4.23.28, 3.4.23.29, 3.4.23.3, 3.4.23.30, 3.4.23.31, 3.4.23.32, 3.4.23.34, 3.4.23.40, 3.4.23.41, 3.4.23.42, 3.4.23.44, 3.4.23.47, 3.4.23.49, 3.4.23.5, 3.4.24.1, 3.4.24.11, 3.4.24.12, 3.4.24.15, 3.4.24.17, 3.4.24.18, 3.4.24.20, 3.4.24.21, 3.4.24.22, 3.4.24.23, 3.4.24.24, 3.4.24.25, 3.4.24.26, 3.4.24.27, 3.4.24.28, 3.4.24.29, 3.4.24.30, 3.4.24.31, 3.4.24.33, 3.4.24.34, 3.4.24.35, 3.4.24.36, 3.4.24.37, 3.4.24.38, 3.4.24.39, 3.4.24.40, 3.4.24.41, 3.4.24.42, 3.4.24.43, 3.4.24.44, 3.4.24.45, 3.4.24.46, 3.4.24.47, 3.4.24.48, 3.4.24.49, 3.4.24.50, 3.4.24.51, 3.4.24.52, 3.4.24.53, 3.4.24.54, 3.4.24.6, 3.4.24.60, 3.4.24.61, 3.4.24.62, 3.4.24.63, 3.4.24.65, 3.4.24.66, 3.4.24.67, 3.4.24.69, 3.4.24.72, 3.4.24.73, 3.4.24.74, 3.4.24.78, 3.4.24.81, 3.4.24.83, 3.4.24.85, 3.4.25.1, 5.3.4.1 | MetaCyc_GHLD_2322_MONOMER or MetaCyc_GHLD_2320_MONOMER or MetaCyc_GHLD_190_MONOMER or MetaCyc_GHLD_3648_MONOMER or MetaCyc_GHLD_3412_MONOMER | -
MNXR61786_i | H2O + a peptide with a leader sequence ⇌ a leader sequence + a peptide | intracellular | 3.4.21.89 | MetaCyc_GHLD_309_MONOMER | -
MNXR61739_i | H2O + a peptide ⇌ an L-amino acid + a peptide | intracellular | 3.4.11.1, 3.4.11.14, 3.4.11.16, 3.4.11.9, 3.4.16.5, 3.4.17.1, 3.4.17.18, 3.4.17.19 | MetaCyc_GHLD_3590_MONOMER or MetaCyc_GHLD_2696_MONOMER or MetaCyc_GHLD_3394_MONOMER | -
MNXR61809_i | H2O + a O-sialoglycoprotein ⇌ a peptide | intracellular | 3.4.24.57 | MetaCyc_GHLD_3114_MONOMER | -
MNXR61806_i | H2O + peptidoglycan ⇌ N-acetylmuramate + a peptide | intracellular | 3.4.24.32, 3.5.1.28 | MetaCyc_GHLD_777_MONOMER or MetaCyc_GHLD_1460_MONOMER or MetaCyc_GHLD_2249_MONOMER or MetaCyc_GHLD_2484_MONOMER or MetaCyc_GHLD_2935_MONOMER | -
MNXR61813_i | big endothelin ⇌ endothelin 1 + a peptide | intracellular | 3.4.24.71 | MetaCyc_GHLD_2487_MONOMER | -
MNXR61972_i | ADP + alpha-D-glucose ⇌ ADP-D-glucose + alpha-D-glucose | intracellular | 2.4.1.21 | MetaCyc_GHLD_2155_MONOMER | -
MNXR61734_i | H2O + alpha-D-glucose ⇌ alpha-maltohexaose + alpha-D-glucose | intracellular | 3.2.1.1, 3.2.1.98 | MetaCyc_GHLD_1388_MONOMER or MetaCyc_GHLD_1533_MONOMER or MetaCyc_GHLD_2825_MONOMER or MetaCyc_GHLD_3076_MONOMER or MetaCyc_GHLD_3278_MONOMER or MetaCyc_GHLD_3845_MONOMER or MetaCyc_GHLD_4183_MONOMER | -
MNXR61869_i | H2O + alpha-D-glucose ⇌ alpha-maltopentaose + alpha-D-glucose | intracellular | 3.2.1.1 | MetaCyc_GHLD_1388_MONOMER or MetaCyc_GHLD_1533_MONOMER or MetaCyc_GHLD_2825_MONOMER or MetaCyc_GHLD_3076_MONOMER or MetaCyc_GHLD_3278_MONOMER or MetaCyc_GHLD_3845_MONOMER or MetaCyc_GHLD_4183_MONOMER | -
MNXR14470_i | H2O + nigerose ⇌ 2 alpha-D-glucose | intracellular | 3.2.1.-, 3.2.1.20, 3.2.1.3 | MetaCyc_GHLD_479_MONOMER or MetaCyc_GHLD_702_MONOMER or MetaCyc_GHLD_707_MONOMER or MetaCyc_GHLD_977_MONOMER or MetaCyc_GHLD_1466_MONOMER or MetaCyc_GHLD_1540_MONOMER or MetaCyc_GHLD_1624_MONOMER or MetaCyc_GHLD_1728_MONOMER or MetaCyc_GHLD_2558_MONOMER or MetaCyc_GHLD_3273_MONOMER or MetaCyc_GHLD_3377_MONOMER or MetaCyc_GHLD_3498_MONOMER or MetaCyc_GHLD_3623_MONOMER or MetaCyc_GHLD_3697_MONOMER or MetaCyc_GHLD_3921_MONOMER or MetaCyc_GHLD_4116_MONOMER or MetaCyc_GHLD_4125_MONOMER or MetaCyc_GHLD_4146_MONOMER or MetaCyc_GHLD_4158_MONOMER | -
MNXR63885_i | phosphate + alpha-D-glucose ⇌ alpha-D-glucose 1-phosphate(2-) + alpha-D-glucose | intracellular | 2.4.1.1 | MetaCyc_GHLD_1993_MONOMER | -
MNXR22483_i | a long-linear glucan + alpha-D-glucose ⇌ a short glucan | intracellular | 2.4.1.25 | MetaCyc_GHLD_2828_MONOMER | -